A KEGG organism pathway
Organism: Methanosarcina barkeri 3 (Prokaryotes > Archaea > Methanobacteriota > Methanosarcina)
Derived from the reference map by orthology, which does not show that the pathway is active here.

Interactions and regulation (reference wiring, genes placed by orthology):
  Key: -> activation, -| inhibition, => induced expression, =| repressed expression, --- binding, -+- dissociation, ..> indirect effect, -/- lost interaction, ... state change.
  MSBR3_0275 [phoB1] => MSBR3_3237 [ALP]
  the complex of MSBR3_3467 [cheA] + MSBR3_3464 [mcp] + MSBR3_3463 [cheW] -> MSBR3_3466 [cheY]/MSBR3_0539 [cheY]; MSBR3_1057 [cheBR]/MSBR3_2582 [cheBR] (phosphorylation)
  MSBR3_1057 [cheBR]/MSBR3_2582 [cheBR] -| MSBR3_3464 [mcp] (demethylation)
  MSBR3_3469 [cheR]/MSBR3_1057 [cheBR]/MSBR3_2582 [cheBR] -> MSBR3_3464 [mcp] (methylation)

Genes:
  MSBR3_0275: response regulator receiver [K07658]
  MSBR3_3237: Alkaline phosphatase [K01077; EC 3.1.3.1]
  MSBR3_1704: Phosphate ABC transporter, periplasmic phosphate-binding protein PstS [K02040]
  MSBR3_3228: Phosphate ABC transporter, periplasmic phosphate-binding protein PstS [K02040]
  MSBR3_0975: membrane protein, putative [K14205; EC 2.3.2.3]
  MSBR3_1895: Triphosphoribosyl-dephospho-CoA synthetase [K05966; EC 2.4.2.52]
  MSBR3_0890: NAD-dependent malic enzyme [K00027; EC 1.1.1.38]
  MSBR3_0192: Nitrogen regulatory protein P-II [K04751]
  MSBR3_2857: Nitrogen regulatory protein P-II [K04751]
  MSBR3_1060: Glutamine synthetase type I [K01915; EC 6.3.1.2]
  MSBR3_3180: Glutamine synthetase type I [K01915; EC 6.3.1.2]
  MSBR3_3069: Beta-ketoacyl synthase/thiolase [K00626; EC 2.3.1.9]
  MSBR3_3469: Chemotaxis protein methyltransferase CheR [K00575; EC 2.1.1.80]
  MSBR3_1057: Chemotaxis protein methyltransferase CheR [K13924; EC 2.1.1.80, 3.1.1.61]
  MSBR3_2582: Chemotaxis protein methyltransferase CheR [K13924; EC 2.1.1.80, 3.1.1.61]
  MSBR3_3464: Methyl-accepting chemotaxis protein [K03406]
  MSBR3_3463: Positive regulator of CheA protein activity (CheW) [K03408]
  MSBR3_3467: Signal transduction histidine kinase CheA [K03407; EC 2.7.13.3]
  MSBR3_3466: Chemotaxis regulator - transmits chemoreceptor signals to flagelllar motor components CheY [K03413]
  MSBR3_0539: Chemotaxis regulator - transmits chemoreceptor signals to flagelllar motor components CheY [K03413]
  MSBR3_3465: Two-component response regulator [K11443]
  MSBR3_2629: Cytochrome d ubiquinol oxidase subunit I [K00425; EC 7.1.1.7]
  MSBR3_2628: Cytochrome d ubiquinol oxidase subunit II [K00426; EC 7.1.1.7]
  MSBR3_3344: UDP-glucose dehydrogenase [K02472; EC 1.1.1.336]

Name of this pathway: Two-component system - Methanosarcina barkeri 3
KEGG pathway mbak02020
Class: Environmental Information Processing > Signal transduction
